Organism: Caenorhabditis elegans
Category: Metabolic

## Description
A triglyceride (TG, triacylglycerol, TAG, or triacylglyceride) is an ester derived from glycerol and three fatty acids. Triglycerides are the main constituents of body fat in humans and other animals, as well as vegetable fat (Wikipedia). De novo biosynthesis of triglycerides is also known as the phosphatidic acid pathway. All membrane-localized enzymes are coloured dark green in the image. First, dihydroxyacetone phosphate (or glycerone phosphate) from glycolysis is used by the cytoplasmic enzyme glycerol-3-phosphate dehydrogenase [NAD(+)] to synthesize sn-glycerol 3-phosphate. Second, the mitochondrial outer membrane enzyme glycerol-3-phosphate acyltransferase esterifies an acyl-group to the sn-1 position of sn-glycerol 3-phosphate to form 1-acyl-sn-glycerol 3-phosphate (lysophosphatidic acid or LPA). The next three steps are localized to the endoplasmic reticulum membrane. The enzyme 1-acyl-sn-glycerol-3-phosphate acyltransferase converts LPA into phosphatidic acid (1,2-diacyl-sn-glycerol 3-phosphate) by esterifying an acyl-group to the sn-2 position of the glycerol backbone. Next, phosphatidate phosphatase catalyzes the conversion of phosphatidic acid into diacylglycerol. Last, the enzyme diacylglycerol O-acyltransferase synthesizes triacylglycerol from diacylglycerol and a fatty acyl-CoA.

## Proteins
Probable glycerol-3-phosphate dehydrogenase 2 (gpdh-2, P34517); O-acyltransferase (mboa-2, Q9NCE1); LiPIN (Mammalian lipodystrophy associated) homolog (lpin-1, Q9XXT5); Putative 1-acyl-sn-glycerol-3-phosphate acyltransferase acl-1 (acl-1, Q93841); Probable glycerol-3-phosphate acyltransferase, mitochondrial (acl-6, Q22949)

## Metabolites
Coenzyme A; DG(18:2(9Z,12Z)/18:3(6Z,9Z,12Z)/0:0); Dihydroxyacetone phosphate; Glycerol 3-phosphate; Hydrogen Ion; LPA(18:2(9Z,12Z)/0:0); Linoleoyl-CoA; NAD; NADH; PA(18:2(9Z,12Z)/18:3(6Z,9Z,12Z)); Phosphate; TG(18:2(9Z,12Z)/18:3(6Z,9Z,12Z)/18:3(9Z,12Z,15Z)); Water; alpha-Linolenoyl-CoA; gamma-Linolenoyl-CoA

## Reactions and transport
1. NADH + Dihydroxyacetone phosphate + Hydrogen Ion => NAD + Glycerol 3-phosphate; catalysed by Glycerol-3-phosphate dehydrogenase [NAD(+)], cytoplasmic (gpdh-2)
2. Linoleoyl-CoA + Glycerol 3-phosphate => Coenzyme A + LPA(18:2(9Z,12Z)/0:0); catalysed by Probable glycerol-3-phosphate acyltransferase, mitochondrial (acl-6)
3. Transport: LPA(18:2(9Z,12Z)/0:0) [Mitochondrial Outer Membrane] => LPA(18:2(9Z,12Z)/0:0) [Endoplasmic Reticulum Membrane]
4. LPA(18:2(9Z,12Z)/0:0) + gamma-Linolenoyl-CoA => Coenzyme A + PA(18:2(9Z,12Z)/18:3(6Z,9Z,12Z)); catalysed by Putative 1-acyl-sn-glycerol-3-phosphate acyltransferase acl-1 (acl-1)
5. PA(18:2(9Z,12Z)/18:3(6Z,9Z,12Z)) + Water => DG(18:2(9Z,12Z)/18:3(6Z,9Z,12Z)/0:0) + Phosphate; catalysed by LiPIN (Mammalian lipodystrophy associated) homolog (lpin-1)
6. DG(18:2(9Z,12Z)/18:3(6Z,9Z,12Z)/0:0) + alpha-Linolenoyl-CoA => Coenzyme A + TG(18:2(9Z,12Z)/18:3(6Z,9Z,12Z)/18:3(9Z,12Z,15Z)); catalysed by O-acyltransferase (mboa-2)

## Linked pathways
Glycolysis via Dihydroxyacetone phosphate

Pathway: De Novo Triacylglycerol Biosynthesis TG(18:2(9Z,12Z)/18:3(6Z,9Z,12Z)/18:3(9Z,12Z,15Z)) (SMP0086249, PW087268)